One subsystem of AGORA2 Salmonella enterica subsp enterica serovar Mbandaka str 2009K 0807, a genome-scale metabolic model of Salmonella enterica subsp enterica serovar Mbandaka str 2009K 0807, version 2.01: 5 reactions and 4 genes.

- Apigenin 7-O-beta-D-glucoside + UDP-apiose <=> Apigenin 7-O-[beta-D-apiosyl-(1->2)-beta-D-glucoside] + proton + UDP in the cytosol. UDP-apiose:apigenin 7-O-beta-D-glucoside 2-O-beta-D-apiofuranosyltransferase, encoded by SEEM1958_RS18185.
- L-arabinose + ATP <=> ADP + beta-L-Arabinose 1-phosphate in the cytosol. ATP:L-arabinose 1-phosphotransferase, encoded by SEEM1958_RS23635 or WP_023217885.1.
- Water + Melibiose => D-Galactose + D-glucose in the cytosol. a-galactosidase (melibiose) (EC 3.2.1.22), encoded by SEEM1958_RS22395. MetaNetX MNXR93706.
- Water + Stachyose <=> D-Galactose + Raffinose in the cytosol. a-galactosidase (stachyose) (EC 3.2.1.22), encoded by SEEM1958_RS22395. MetaNetX MNXR35877.
- Water + Raffinose => D-Galactose + Sucrose in the cytosol. Raffinose galactohydrolase (EC 3.2.1.22), encoded by SEEM1958_RS22395. MetaNetX MNXR32322.

Genes: SEEM1958_RS18185, SEEM1958_RS23635, WP_023217885.1, SEEM1958_RS22395

Subsystem: Plant polysaccharide degradation